One subsystem of filtered-Reactions.tbl (DriesClose/Validation-PaRMMoSaHN), a genome-scale metabolic model of an organism or community that the file does not name: 3 reactions and 1 gene.

1. rxn04674, EC 2.1.1.163
   S-Adenosyl-L-methionine + Demethylphylloquinone => H+ + S-Adenosyl-homocysteine + Vitamin K1  (cytosol)
   Genes: MAHDIM_09405

2. S-adenosylmethione:2-demthylmenaquinole methyltransferase (menaquinone 8), EC 2.1.1.163
   S-Adenosyl-L-methionine + 2-Demethylmenaquinol 8 => H+ + S-Adenosyl-homocysteine + Menaquinol 8  (cytosol)
   Genes: MAHDIM_09405

3. RXN-9220, EC 2.1.1.163
   S-Adenosyl-L-methionine + 2-[(2E,6E,10E,14E,18E)-3,7,11,15,19,23-hexamethyltetracosa-2,6,10,14,18,22-hexaen-1-yl]naphthalene-1,4-diol => H+ + S-Adenosyl-homocysteine + Menaquinol6  (cytosol)
   Genes: MAHDIM_09405

Subsystem: menaquinol-12 biosynthesis